BH (cumbof/muODE): L-asparagine biosynthesis III (tRNA-dependent)
Organism: an organism or community that the file does not name
6 reactions and 2 genes.

1. L-Glutamine amidohydrolase (rxn00189_c0), EC 3.5.1.38, 3.5.1.1
   H2O + L-Glutamine → NH3 + L-Glutamate  (cytosol)
   Genes: CP136423_1_1847

2. L-Asparagine amidohydrolase (rxn00342_c0), EC 3.5.1.38, 3.5.1.1
   H2O + L-Asparagine → NH3 + L-Aspartate  (cytosol)
   Genes: CP136423_1_1847

3. L-Aspartate ammonia-lyase (rxn00347_c0), EC 3.5.1.38, 3.5.1.1
   L-Aspartate → NH3 + Fumarate  (cytosol)
   Genes: CP136423_1_1847

4. L-Aspartate:tRNAAsn ligase (AMP-forming) (rxn06433_c0), EC 6.1.1.23
   ATP + L-Aspartate + tRNA(Asn) → PPi + H+ + AMP + Asp-tRNA(Asn)  (cytosol)
   Genes: CP136423_1_1158

5. L-Aspartate:tRNA(Asp) ligase (AMP-forming) (rxn06936_c0), EC 6.1.1.23
   ATP + L-Aspartate + tRNA(Asp) ⇌ PPi + H+ + AMP + L-Aspartyl-tRNA(Asp)  (cytosol)
   Genes: CP136423_1_1158

6. D-Glutamine amidohydrolase (rxn01153_c0), EC 3.5.1.38, 3.5.1.1
   H2O + D-Glutamine → NH3 + D-Glutamate  (cytosol)
   Genes: CP136423_1_1847